mycolyl-arabinogalactan-peptidoglycan complex biosynthesis in an organism or community that the file does not name
Subsystem of TRUNC_100 (petemeng/metagenomics-best-practices), a genome-scale metabolic model of an organism or community that the file does not name. It holds 3 reactions and 2 genes.

- UDP-glucose ⇌ UDP-galactose in the cytosol. UDPglucose 4-epimerase (EC 5.1.3.2), encoded by TRUNC_100__k141_21507_31 or TRUNC_100__k141_21924_50.
- UDP-N-acetylglucosamine ⇌ UDP-N-acetyl-D-galactosamine in the cytosol. UDP-N-acetyl-D-glucosamine 4-epimerase (EC 5.1.3.7), encoded by TRUNC_100__k141_21507_31.
- dTDPglucose ⇌ dTDP-galactose in the cytosol. dTDPglucose 4-epimerase (EC 5.1.3.2), encoded by TRUNC_100__k141_21507_31 or TRUNC_100__k141_21924_50.